One subsystem of TRUNC_050 (petemeng/metagenomics-best-practices), a genome-scale metabolic model of an organism or community that the file does not name: 3 reactions and 1 gene.

reaction | equation | compartment | EC | gene rule | PMID
S-Adenosylmethioninamine:putrescine 3-aminopropyltransferase | Putrescine + S-Adenosylmethioninamine <=> H+ + 5-Methylthioadenosine + Spermidine | cytosol | 2.5.1.16 | TRUNC_050__k141_31077_51 | -
S-adenosylmethioninamine:spermidine 3-aminopropyltransferase | Spermidine + S-Adenosylmethioninamine <=> H+ + 5-Methylthioadenosine + Spermine | cytosol | 2.5.1.16 | - | -
S-adenosylmethioninamine:cadaverine 3-aminopropyltransferase | S-Adenosylmethioninamine + Cadaverine <=> H+ + 5-Methylthioadenosine + Aminopropylcadaverine | cytosol | 2.5.1.16 | TRUNC_050__k141_31077_51 | -

Subsystem: spermidine biosynthesis I